AGORA 1.03 Bifidobacterium thermophilum RBL67: Valine, leucine, and isoleucine metabolism
Organism: Bifidobacterium thermophilum RBL67
23 reactions and 14 genes.

reaction | equation | compartment | EC | gene rule | PMID
dihydroxy-acid dehydratase (2,3-dihydroxy-3-methylbutanoate) | (R)-2,3-Dihydroxy-3-methylbutanoate -> 3-methyl-2-oxobutanoate + H2O | cytosol | 4.2.1.9 | 1254439.12.peg.1155 | -
3-methyl-2-oxobutanoate synthase | 3-Carboxy-3-hydroxy-4-methylpentanoate + CoA + H+ <-> 3-methyl-2-oxobutanoate + Acetyl-CoA + H2O | cytosol | - | 1254439.12.peg.1627 | -
2-oxoisovalerate dehydrogenase (acylating; 3-methyl-2-oxobutanoate) | 3-methyl-2-oxobutanoate + CoA + NAD+ -> CO2 + isobutyryl-CoA(4-) + NADH | cytosol | 1.2.1.25 | - | -
Valine Transaminase | 2-Oxoglutarate + L-valine <-> 3-methyl-2-oxobutanoate + L-glutamate(1-) | cytosol | 2.6.1.42, 2.6.1.6 | 1254439.12.peg.982 | -
Valine-pyruvate aminotransferase, reversible | pyruvate + L-valine <-> 3-methyl-2-oxobutanoate + L-alanine | cytosol | 2.6.1.66 | 1254439.12.peg.1299 | -
Isoleucine Transaminase | 2-Oxoglutarate + L-isoleucine <-> 3-methyl-2-oxopentanoate + L-glutamate(1-) | cytosol | 2.6.1.42 | 1254439.12.peg.982 | -
2-oxoisovalerate dehydrogenase (acylating; 3-methyl-2-oxopentanoate) | 3-methyl-2-oxopentanoate + CoA + NAD+ -> 2-methylbutanoyl-CoA(4-) + CO2 + NADH | cytosol | 1.2.1, 1.2.1.25 | unknown gene | -
Leucine Transaminase | 2-Oxoglutarate + L-leucine <-> 4-methyl-2-oxopentanoate + L-glutamate(1-) | cytosol | 2.6.1.42, 2.6.1.6, 2.6.1.67 | 1254439.12.peg.982 | -
2-oxoisovalerate dehydrogenase (acylating; 4-methyl-2-oxopentaoate) | 4-methyl-2-oxopentanoate + CoA + NAD+ <-> CO2 + Isovaleryl-CoA + NADH | cytosol | 1.2.1, 1.2.1.25 | unknown gene | -
3-isopropylmalate dehydrogenase (EC 1.1.1.85) | 3-Carboxy-2-hydroxy-4-methylpentanoate + NAD+ <-> 3-Carboxy-4-methyl-2-oxopentanoate + H+ + NADH | cytosol | - | 1254439.12.peg.427 | -
2-Oxo-4-methyl-3-carboxypentanoate decarboxylation | 3-Carboxy-4-methyl-2-oxopentanoate + H+ -> 4-methyl-2-oxopentanoate + CO2 | cytosol | 1.1.1.85 | g.31452.CDS.380 | -
3-isopropylmalate dehydratase | 3-Carboxy-2-hydroxy-4-methylpentanoate <-> 2-Isopropylmaleate + H2O | cytosol | 4.2.1.33 | 1254439.12.peg.263 or 1254439.12.peg.264 | -
2-isopropylmalate hydratase | 2-Isopropylmaleate + H2O <-> 3-Carboxy-3-hydroxy-4-methylpentanoate | cytosol | 4.2.1.33 | g.31452.CDS.658 or g.31452.CDS.533 or (g.31452.CDS.533 and g.31452.CDS.658) | -
ketol-acid reductoisomerase (2,3-dihydroxy-3-methylbutanoate) | (R)-2,3-Dihydroxy-3-methylbutanoate + NADP+ <-> (S)-2-Acetolactate + H+ + NADPH | cytosol | 1.1.1.383, 1.1.1.86 | 1254439.12.peg.118 | -
2-Acetolactate pyruvate-lyase (carboxylating) | (S)-2-Acetolactate + Thiamine diphosphate <-> Hydroxy ethyl Thiamin diphosphate + pyruvate | cytosol | 2.2.1.6 | 1254439.12.peg.305 or 1254439.12.peg.306 | -
(S)-2-Aceto-2-hydroxybutanoate pyruvate-lyase (carboxylating) | 2-Oxobutanoate + Hydroxy ethyl Thiamin diphosphate <-> (S)-2-Aceto-2-hydroxybutanoate + Thiamine diphosphate | cytosol | - | 1254439.12.peg.305 or 1254439.12.peg.306 | -
(S)-2-Aceto-2-hydroxybutanoate isomerase | (S)-2-Aceto-2-hydroxybutanoate <-> (R)-3-Hydroxy-3-methyl-2-oxopentanoate | cytosol | - | g.31452.CDS.459 or g.31452.CDS.459 | -
(R)-2,3-Dihydroxy-3-methylpentanoate:NADP+ oxidoreductase | (R)-2,3-Dihydroxy-3-methylpentanoate + NADP+ <-> (R)-3-Hydroxy-3-methyl-2-oxopentanoate + H+ + NADPH | cytosol | - | g.31452.CDS.459 or g.31452.CDS.459 | -
ketol-acid reductoisomerase (2-Acetolactate) | (S)-2-Aceto-2-hydroxybutanoate + H+ + NADPH <-> (R)-2,3-Dihydroxy-3-methylpentanoate + NADP+ | cytosol | 1.1.1.86 | 1254439.12.peg.118 | -
Dihydroxy-acid dehydratase (2,3-dihydroxy-3-methylpentanoate) | (R)-2,3-Dihydroxy-3-methylpentanoate -> 3-methyl-2-oxopentanoate + H2O | cytosol | 4.2.1.9 | 1254439.12.peg.1155 | -
pyruvatethiamin diphosphate acetaldehydetransferase | H+ + pyruvate + Thiamine diphosphate -> CO2 + Hydroxy ethyl Thiamin diphosphate | cytosol | - | 1254439.12.peg.305 or 1254439.12.peg.306 | -
(S)-2-Acetolactate isomerase | (S)-2-Acetolactate <-> 2-Oxo-3-hydroxyisovalerate | cytosol | - | g.31452.CDS.459 | -
ketol-acid reductoisomerase (2,3-dihydroxy-3-methylbutanoate) | (R)-2,3-Dihydroxy-3-methylbutanoate + NADP+ <-> 2-Oxo-3-hydroxyisovalerate + H+ + NADPH | cytosol | - | 1254439.12.peg.118 | -